A KEGG organism pathway
Organism: Pseudonocardia sp. AL041005-10 (Prokaryotes > Bacteria > Actinomycetota > Pseudonocardia)
Genes are placed on KEGG's reference pathway by orthology. The organism may not use every step.

Interactions and regulation (reference wiring, genes placed by orthology):
Key: -> activation, -| inhibition, => induced expression, =| repressed expression, --- binding, -+- dissociation, ..> indirect effect, -/- lost interaction, ... state change.
Cobamide coenzyme -> WY02_01830 [MUT]/WY02_01835 [MUT]
Cobamide coenzyme --- WY02_10700 [MMAA]/WY02_01840 [MMAA]
WY02_10700 [MMAA]/WY02_01840 [MMAA] --- WY02_01830 [MUT]/WY02_01835 [MUT]

Genes:
WY02_10700: transporter [K07588; EC 3.6.5.-]
WY02_01840: protein kinase [K07588; EC 3.6.5.-]
WY02_01830: methylmalonyl-CoA mutase [K01847; EC 5.4.99.2]
WY02_01835: methylmalonyl-CoA mutase [K01847; EC 5.4.99.2]
metH (WY02_02640): B12-dependent methionine synthase [K00548; EC 2.1.1.13]

The pathway described above: Cobalamin transport and metabolism - Pseudonocardia sp. AL041005-10
KEGG pathway psea04980
Class: Organismal Systems > Digestive system
